One subsystem of Lactobacillus crispatus strain UMNLC21 (Tjmoutinho/Lactobacillus), a genome-scale metabolic model of Lactobacillus crispatus: 36 reactions and 33 genes.
The model file names no subsystems; reactions are grouped by the subsystem or pathway that their identifiers have in BiGG, VMH, KEGG or MetaCyc, so a group may be only a fragment of its pathway.

1. ATP:CMP phosphotransferase, EC 2.7.4.14, 2.7.4.25
   ATP + CMP + H+ ⇌ ADP + CDP  (cytosol)
   Genes: 47770__SBML_DOTUSBML_DOT__peg_._1335

2. 2'-Deoxycytidine diphosphate:oxidized-thioredoxin 2'-oxidoreductase, EC 1.17.4.1
   CDP + trdrd → H2O + dCDP + trdox  (cytosol)
   Genes: 47770__SBML_DOTUSBML_DOT__peg_._553 and 47770__SBML_DOTUSBML_DOT__peg_._554

3. ATP:dCMP phosphotransferase, EC 2.7.4.14, 2.7.4.25
   ATP + H+ + dCMP ⇌ ADP + dCDP  (cytosol)
   Genes: 47770__SBML_DOTUSBML_DOT__peg_._1335

4. NADPH:oxidized-thioredoxin oxidoreductase, EC 1.6.4.5, 1.8.1.9
   NADPH + H+ + trdox ⇌ NADP + trdrd  (cytosol)
   Genes: 47770__SBML_DOTUSBML_DOT__peg_._420 or 47770__SBML_DOTUSBML_DOT__peg_._935

5. 2'-Deoxyuridine 5'-triphosphate:oxydized-thioredoxin 2'-oxidoreductase, EC 1.17.4.2
   CTP + trdrd → H2O + dCTP + trdox  (cytosol)
   Genes: 47770__SBML_DOTUSBML_DOT__peg_._1821

6. 2'-Deoxyuridine 5'-triphosphate:oxydized-thioredoxin 2'-oxidoreductase, EC 1.17.4.2
   UTP + trdrd → H2O + dUTP + trdox  (cytosol)
   Genes: 47770__SBML_DOTUSBML_DOT__peg_._1821

7. dUTP nucleotidohydrolase, EC 3.6.1.19, 3.6.1.23
   H2O + dUTP → PPi + 2 H+ + dUMP  (cytosol)
   Genes: 47770__SBML_DOTUSBML_DOT__peg_._332

8. ATP:deoxyuridine 5'-phosphotransferase, EC 2.7.1.21
   ATP + Deoxyuridine ⇌ ADP + H+ + dUMP  (cytosol)
   Genes: 47770__SBML_DOTUSBML_DOT__peg_._1010

9. ATP:dUMP phosphotransferase, EC 2.7.4.4, 2.7.4.9
   ATP + H+ + dUMP ⇌ ADP + dUDP  (cytosol)
   Genes: 47770__SBML_DOTUSBML_DOT__peg_._237

10. 5,10-Methylenetetrahydrofolate:dUMP C-methyltransferase, EC 2.1.1.45
   5-10-Methylenetetrahydrofolate + dUMP → dTMP + Dihydrofolate  (cytosol)
   Genes: 47770__SBML_DOTUSBML_DOT__peg_._1956

11. ATP:thymidine 5'-phosphotransferase, EC 2.7.1.21
   ATP + Thymidine ⇌ ADP + H+ + dTMP  (cytosol)
   Genes: 47770__SBML_DOTUSBML_DOT__peg_._1010

12. ATP:dTMP phosphotransferase, EC 2.7.4.12, 2.7.4.13, 2.7.4.9
   ATP + H+ + dTMP ⇌ ADP + dTDP  (cytosol)
   Genes: 47770__SBML_DOTUSBML_DOT__peg_._367

13. 2'-Deoxyuridine 5'-diphosphate:oxidized-thioredoxin 2'-oxidoreductase, EC 1.17.4.1
   UDP + trdrd → H2O + dUDP + trdox  (cytosol)
   Genes: 47770__SBML_DOTUSBML_DOT__peg_._553 and 47770__SBML_DOTUSBML_DOT__peg_._554

14. dCMP aminohydrolase, EC 3.5.4.12
   H2O + H+ + dCMP → NH3 + dUMP  (cytosol)
   Genes: 47770__SBML_DOTUSBML_DOT__peg_._658

15. Orotidine-5'-phosphate:diphosphate phospho-alpha-D-ribosyl-transferase, EC 2.4.2.10
   PRPP + Orotate → PPi + H+ + Orotidylic acid  (cytosol)
   Genes: 47770__SBML_DOTUSBML_DOT__peg_._195

16. orotidine-5'-phosphate carboxy-lyase (UMP-forming), EC 4.1.1.23
   H+ + Orotidylic acid → CO2 + UMP  (cytosol)
   Genes: 47770__SBML_DOTUSBML_DOT__peg_._196

17. GTP:uridine 5'-phosphotransferase, EC 2.7.1.48
   GTP + Uridine ⇌ GDP + H+ + UMP  (cytosol)
   Genes: 47770__SBML_DOTUSBML_DOT__peg_._1306

18. ATP:UMP phosphotransferase, EC 2.7.4.14, 2.7.4.22, 2.7.4.4
   ATP + H+ + UMP ⇌ ADP + UDP  (cytosol)
   Genes: 47770__SBML_DOTUSBML_DOT__peg_._499 or 47770__SBML_DOTUSBML_DOT__peg_._237

19. ATP:uridine 5'-phosphotransferase, EC 2.7.1.48
   ATP + Uridine ⇌ ADP + H+ + UMP  (cytosol)
   Genes: 47770__SBML_DOTUSBML_DOT__peg_._1306

20. ITP:uridine 5'-phosphotransferase, EC 2.7.1.48
   ITP + Uridine ⇌ H+ + IDP + UMP  (cytosol)
   Genes: 47770__SBML_DOTUSBML_DOT__peg_._1306

21. ITP:cytidine 5'-phosphotransferase, EC 2.7.1.48
   ITP + Cytidine ⇌ CMP + H+ + IDP  (cytosol)
   Genes: 47770__SBML_DOTUSBML_DOT__peg_._1335

22. (S)-Dihydroorotate amidohydrolase, EC 3.5.2.3
   H2O + S-Dihydroorotate ⇌ H+ + N-Carbamoyl-L-aspartate  (cytosol)
   Genes: 47770__SBML_DOTUSBML_DOT__peg_._200

23. GTP:cytidine 5'-phosphotransferase, EC 2.7.1.-, 2.7.1.48
   GTP + Cytidine ⇌ GDP + CMP + H+  (cytosol)
   Genes: 47770__SBML_DOTUSBML_DOT__peg_._1306

24. 2',3'-Cyclic CMP 3'-nucleotidohydrolase, EC 3.1.4.16
   H2O + 2',3'-Cyclic CMP → H+ + 3'-CMP  (cytosol)
   Genes: 47770__SBML_DOTUSBML_DOT__peg_._1348

25. 2',3'-Cyclic UMP 3'-nucleotidohydrolase, EC 3.1.4.16
   H2O + 2',3'-Cyclic UMP → H+ + 3'-UMP  (cytosol)
   Genes: 47770__SBML_DOTUSBML_DOT__peg_._1348

26. UTP:L-glutamine amido-ligase (ADP-forming), EC 6.3.4.2
   H2O + ATP + L-Glutamine + UTP → ADP + Phosphate + L-Glutamate + CTP + 2 H+  (cytosol)
   Genes: 47770__SBML_DOTUSBML_DOT__peg_._680

27. UTP:ammonia ligase(ADP-forming), EC 6.3.4.2
   ATP + NH3 + UTP ⇌ ADP + Phosphate + CTP + 2 H+  (cytosol)
   Genes: 47770__SBML_DOTUSBML_DOT__peg_._680

28. hydrogen-carbonate:L-glutamine amido-ligase (ADP-forming, carbamate-phosphorylating), EC 6.3.5.5
   H2O + 2 ATP + L-Glutamine + H2CO3 → 2 ADP + Phosphate + L-Glutamate + 2 H+ + Carbamoylphosphate  (cytosol)
   Genes: (47770__SBML_DOTUSBML_DOT__peg_._201 or 47770__SBML_DOTUSBML_DOT__peg_._742) and (47770__SBML_DOTUSBML_DOT__peg_._202 or 47770__SBML_DOTUSBML_DOT__peg_._743)

29. Carbamoyl-phosphate:L-aspartate carbamoyltransferase, EC 2.1.3.2
   L-Aspartate + Carbamoylphosphate → Phosphate + H+ + N-Carbamoyl-L-aspartate  (cytosol)
   Genes: 47770__SBML_DOTUSBML_DOT__peg_._199

30. ATP:cytidine 5'-phosphotransferase, EC 2.7.1.-, 2.7.1.213, 2.7.1.48
   ATP + Cytidine ⇌ ADP + CMP + H+  (cytosol)
   Genes: 47770__SBML_DOTUSBML_DOT__peg_._1306

31. UTP:cytidine 5'-phosphotransferase, EC 2.7.1.48
   UTP + Cytidine ⇌ UDP + CMP + H+  (cytosol)
   Genes: 47770__SBML_DOTUSBML_DOT__peg_._1306

32. Deoxycytidine aminohydrolase, EC 3.5.4.14, 3.5.4.5
   H2O + H+ + Deoxycytidine → NH3 + Deoxyuridine  (cytosol)
   Genes: 47770__SBML_DOTUSBML_DOT__peg_._230

33. Cytidine aminohydrolase, EC 3.5.4.5
   H2O + H+ + Cytidine → NH3 + Uridine  (cytosol)
   Genes: 47770__SBML_DOTUSBML_DOT__peg_._230

34. Uridine:phosphate alpha-D-ribosyltransferase, EC 2.4.2.2, 2.4.2.3
   Phosphate + Uridine ⇌ Uracil + Ribose 1-phosphate  (cytosol)
   Genes: 47770__SBML_DOTUSBML_DOT__peg_._1218 or 47770__SBML_DOTUSBML_DOT__peg_._1219

35. uracil hydro-lyase (adding D-ribose 5-phosphate;pseudouridine-5'-phosphate-forming), EC 3.2.-.-, 4.2.1.70
   Uracil + ribose-5-phosphate → H2O + Pseudouridine 5'-phosphate  (cytosol)
   Genes: 47770__SBML_DOTUSBML_DOT__peg_._1338 and 47770__SBML_DOTUSBML_DOT__peg_._2097 and 47770__SBML_DOTUSBML_DOT__peg_._741

36. UMP:diphosphate phospho-alpha-D-ribosyltransferase, EC 2.4.2.9
   Uracil + PRPP → PPi + H+ + UMP  (cytosol)
   Genes: (47770__SBML_DOTUSBML_DOT__peg_._198 or 47770__SBML_DOTUSBML_DOT__peg_._822) and 47770__SBML_DOTUSBML_DOT__peg_._1014

Genes: 47770__SBML_DOTUSBML_DOT__peg_._1335, 47770__SBML_DOTUSBML_DOT__peg_._1821, 47770__SBML_DOTUSBML_DOT__peg_._196, 47770__SBML_DOTUSBML_DOT__peg_._658, 47770__SBML_DOTUSBML_DOT__peg_._195, 47770__SBML_DOTUSBML_DOT__peg_._200, 47770__SBML_DOTUSBML_DOT__peg_._1306, 47770__SBML_DOTUSBML_DOT__peg_._1348, 47770__SBML_DOTUSBML_DOT__peg_._1010, 47770__SBML_DOTUSBML_DOT__peg_._1338, 47770__SBML_DOTUSBML_DOT__peg_._2097, 47770__SBML_DOTUSBML_DOT__peg_._741, 47770__SBML_DOTUSBML_DOT__peg_._198, 47770__SBML_DOTUSBML_DOT__peg_._822, 47770__SBML_DOTUSBML_DOT__peg_._1014, 47770__SBML_DOTUSBML_DOT__peg_._680, 47770__SBML_DOTUSBML_DOT__peg_._199, 47770__SBML_DOTUSBML_DOT__peg_._201, 47770__SBML_DOTUSBML_DOT__peg_._742, 47770__SBML_DOTUSBML_DOT__peg_._202, 47770__SBML_DOTUSBML_DOT__peg_._743, 47770__SBML_DOTUSBML_DOT__peg_._1218, 47770__SBML_DOTUSBML_DOT__peg_._1219, 47770__SBML_DOTUSBML_DOT__peg_._237, 47770__SBML_DOTUSBML_DOT__peg_._230, 47770__SBML_DOTUSBML_DOT__peg_._553, 47770__SBML_DOTUSBML_DOT__peg_._554, 47770__SBML_DOTUSBML_DOT__peg_._499, 47770__SBML_DOTUSBML_DOT__peg_._332, 47770__SBML_DOTUSBML_DOT__peg_._367, 47770__SBML_DOTUSBML_DOT__peg_._420, 47770__SBML_DOTUSBML_DOT__peg_._935, 47770__SBML_DOTUSBML_DOT__peg_._1956

Subsystem: Pyrimidine metabolism